methanofuran biosynthesis in Phocaeicola dorei DSM 17855
Subsystem of . (ModelSEED/MicrobiomeNotebooks), a genome-scale metabolic model of Phocaeicola dorei DSM 17855. It holds 6 reactions.
The model file names no subsystems; reactions are grouped by the subsystem or pathway that their identifiers have in BiGG, VMH, KEGG or MetaCyc, so a group may be only a fragment of its pathway.

1. rxn43971_c0, EC 4.2.3.153
   2 Glyceraldehyde3-phosphate => (4-formyl-2-furyl)methyl phosphate + 2 H2O + Phosphate  (cytosol)

2. rxn47122_c0, EC 2.6.1.108
   L-Alanine + (4-formyl-2-furyl)methyl phosphate => 2-methylamine-furan phosphate + Pyruvate  (cytosol)

3. rxn48557_c0, EC 2.7.4.31
   ATP + H+ + 2-methylamine-furan phosphate => 5-(aminomethyl)-3-furanmethanol diphosphate + ADP  (cytosol)

4. rxn41725_c0, EC 2.5.1.131
   (2S)-2-azaniumyl-5-{[2-(4-hydroxyphenyl)ethyl]amino}-5-oxopentanoate + 5-(aminomethyl)-3-furanmethanol diphosphate => PPi + H+ + (2S)-2-azaniumyl-5-{[2-(4-{[5-(azaniumylmethyl)furan-3-yl]methoxy}phenyl)ethyl]amino}-5-oxopentanoate  (cytosol)

5. rxn42902_c0
   (2S)-2-azaniumyl-5-{[2-(4-{[5-(azaniumylmethyl)furan-3-yl]methoxy}phenyl)ethyl]amino}-5-oxopentanoate + 2 L-Glutamate => 2 H2O + methanofuran b  (cytosol)

6. rxn47516_c0, EC 6.3.4.24
   ATP + L-Glutamate + Tyramine => (2S)-2-azaniumyl-5-{[2-(4-hydroxyphenyl)ethyl]amino}-5-oxopentanoate + ADP + Phosphate + H+  (cytosol)